One subsystem of BiGGr 562_28696, a genome-scale metabolic model of Escherichia coli (genome 562.28696): 8 reactions and 12 genes.
The model file names no subsystems; reactions are grouped by the subsystem or pathway that their identifiers have in BiGG, VMH, KEGG or MetaCyc, so a group may be only a fragment of its pathway.

1. alanine racemase, EC 5.1.1.1
   L-alanine <=> D-alanine  (cytosol)
   Genes: KGIMLKEO_04795 or KGIMLKEO_03201

2. L-alanine transaminase, EC 2.6.1.2
   2-oxoglutarate(2-) + L-alanine <=> L-glutamate(1-) + pyruvate  (cytosol)
   Genes: KGIMLKEO_01259 or KGIMLKEO_01382

3. aspartate transaminase, EC 2.6.1.1
   2-oxoglutarate(2-) + L-aspartate(1-) <=> L-glutamate(1-) + oxaloacetate(2-)  (cytosol)
   Genes: KGIMLKEO_04535 or KGIMLKEO_03202

4. L-asparaginase, EC 3.5.1.1, 3.5.1.38, 3.5.5.4
   L-asparagine + H2O => L-aspartate(1-) + ammonium  (periplasm)
   Genes: KGIMLKEO_01965

5. L-aspartase, EC 4.3.1.1
   L-aspartate(1-) => fumarate(2-) + ammonium  (cytosol)
   Genes: KGIMLKEO_03308

6. L-asparaginase, EC 3.5.1.1, 3.5.1.38, 3.5.5.4
   L-asparagine + H2O => L-aspartate(1-) + ammonium  (cytosol)
   Genes: KGIMLKEO_00375 or KGIMLKEO_04415

7. asparagine synthetase, EC 6.3.1.1, 6.3.5.4
   L-aspartate(1-) + ATP(4-) + ammonium => adenosine 5'-monophosphate(2-) + L-asparagine + hydron + diphosphate(3-)  (cytosol)
   Genes: KGIMLKEO_02833 or KGIMLKEO_04226

8. asparagine synthase (glutamine-hydrolysing), EC 6.3.5.4
   L-aspartate(1-) + ATP(4-) + L-glutamine + H2O => adenosine 5'-monophosphate(2-) + L-asparagine + L-glutamate(1-) + hydron + diphosphate(3-)  (cytosol)
   Genes: KGIMLKEO_04226

Genes: KGIMLKEO_04795, KGIMLKEO_03201, KGIMLKEO_01259, KGIMLKEO_01382, KGIMLKEO_04535, KGIMLKEO_03202, KGIMLKEO_03308, KGIMLKEO_00375, KGIMLKEO_04415, KGIMLKEO_02833, KGIMLKEO_04226, KGIMLKEO_01965

Subsystem: Alanine and Aspartate Metabolism